A KEGG organism pathway
Organism: Anoxybacillus sp. B2M1 (Prokaryotes > Bacteria > Bacilli > Anoxybacillus)
Derived from the reference map by orthology, which does not show that the pathway is active here.

Reaction sequence 1
1. D-Galactose <=> alpha-D-Galactose (R10619, EC 5.1.3.3). Catalysed by aldose 1-epimerase: GFC28_949.
2. alpha-D-Galactose => alpha-D-Galactose 1-phosphate. ATP + alpha-D-Galactose <=> ADP + alpha-D-Galactose 1-phosphate (R01092, EC 2.7.1.6). Catalysed by galactokinase: galK (GFC28_201).
3. alpha-D-Galactose 1-phosphate + UDP-glucose <=> UDP-alpha-D-galactose + D-Glucose 1-phosphate. UDP-glucose + alpha-D-Galactose 1-phosphate <=> D-Glucose 1-phosphate + UDP-alpha-D-galactose (R00955, EC 2.7.7.12). Catalysed by UDPglucose--hexose-1-phosphate uridylyltransferase: galT (GFC28_203).
4. UDP-alpha-D-galactose <=> UDP-glucose. UDP-glucose <=> UDP-alpha-D-galactose (R00291, EC 5.1.3.2). Catalysed by UDP-glucose 4-epimerase: galE (GFC28_202).

Further reactions
  D-Tagatose 6-phosphate <=> D-Tagatose 1,6-bisphosphate. D-Tagatose 6-phosphate + ATP <=> D-Tagatose 1,6-bisphosphate + ADP (R03236, EC 2.7.1.11). Catalysed by 6-phosphofructokinase 1: pfkA (GFC28_3411).
  D-Tagatose 6-phosphate <=> D-Tagatose 1,6-bisphosphate. CTP + D-Tagatose 6-phosphate <=> CDP + D-Tagatose 1,6-bisphosphate (R03237, EC 2.7.1.11). Catalysed by 6-phosphofructokinase 1: pfkA.
  D-Tagatose 6-phosphate <=> D-Tagatose 1,6-bisphosphate. UTP + D-Tagatose 6-phosphate <=> UDP + D-Tagatose 1,6-bisphosphate (R03238, EC 2.7.1.11). Catalysed by 6-phosphofructokinase 1: pfkA.
  D-Tagatose 6-phosphate <=> D-Tagatose 1,6-bisphosphate. ITP + D-Tagatose 6-phosphate <=> IDP + D-Tagatose 1,6-bisphosphate (R03239, EC 2.7.1.11). Catalysed by 6-phosphofructokinase 1: pfkA.
  Galactitol => Galactitol 1-phosphate. Galactitol + Protein N(pi)-phospho-L-histidine <=> Galactitol 1-phosphate + Protein histidine (R05570, EC 2.7.1.200). Catalysed by galactitol PTS system EIIA component: GFC28_1609; galactitol PTS system EIIB component: GFC28_1608; galactitol PTS system EIIC component: GFC28_1607.
  D-Galactose <=> D-Tagatose (R13545, EC 5.3.1.4). Catalysed by L-arabinose isomerase: araA (GFC28_955).
  alpha-D-Glucose <=> alpha-D-Glucose 6-phosphate. ATP + alpha-D-Glucose <=> ADP + alpha-D-Glucose 6-phosphate (R01786, EC 2.7.1.2). Catalysed by glucokinase: glcK (GFC28_3724).
  alpha-D-Galactosyl-(1->3)-1D-myo-inositol <=> D-Galactose + myo-Inositol. alpha-D-Galactosyl-(1->3)-1D-myo-inositol + H2O <=> myo-Inositol + D-Galactose (R01194, EC 3.2.1.22). Catalysed by alpha-galactosidase: GFC28_199.
  Raffinose => Sucrose. Raffinose + H2O <=> D-Galactose + Sucrose (R01103, EC 3.2.1.22). Catalysed by alpha-galactosidase: GFC28_199.
  Sucrose => D-Glucose + D-Fructose. Sucrose + H2O <=> D-Fructose + D-Glucose (R00801, EC 3.2.1.10, 3.2.1.20). Catalysed by oligo-1,6-glucosidase: malL (GFC28_1977), malL (GFC28_2758); alpha-glucosidase: GFC28_1849, gsj (GFC28_1942).
  Melibiose => D-Galactose + D-Glucose. Melibiose + H2O <=> D-Galactose + D-Glucose (R01101, EC 3.2.1.22). Catalysed by alpha-galactosidase: GFC28_199.
  Stachyose => D-Galactose + Raffinose. Stachyose + H2O <=> Raffinose + D-Galactose (R03634, EC 3.2.1.22). Catalysed by alpha-galactosidase: GFC28_199.
  D-Gal alpha 1->6D-Gal alpha 1->6D-Glucose => Melibiose + D-Galactose. D-Gal alpha 1->6D-Gal alpha 1->6D-Glucose + H2O <=> D-Galactose + Melibiose (R05549, EC 3.2.1.22). Catalysed by alpha-galactosidase: GFC28_199.
  D-Glucose 1-phosphate <=> UDP-glucose. UTP + D-Glucose 1-phosphate <=> Diphosphate + UDP-glucose (R00289, EC 2.7.7.9). Catalysed by UTP--glucose-1-phosphate uridylyltransferase: galU (GFC28_2237).
  D-Glucose 1-phosphate <=> alpha-D-Glucose 6-phosphate (R00959, EC 5.4.2.2). Catalysed by phosphoglucomutase: pgcA (GFC28_1975).
  3-beta-D-Galactosyl-sn-glycerol <=> Glycerol + D-Galactose. 3-beta-D-Galactosyl-sn-glycerol + H2O <=> D-Galactose + Glycerol (R01104, EC 3.2.1.22). Catalysed by alpha-galactosidase: GFC28_199.
  Epimelibiose <=> D-Mannose + D-Galactose. Epimelibiose + H2O <=> D-Mannose + D-Galactose (R01329, EC 3.2.1.22). Catalysed by alpha-galactosidase: GFC28_199.
  Melibiitol <=> D-Sorbitol + D-Galactose. Melibiitol + H2O <=> D-Sorbitol + D-Galactose (R02926, EC 3.2.1.22). Catalysed by alpha-galactosidase: GFC28_199.

Name of this pathway: Galactose metabolism - Anoxybacillus sp. B2M1
KEGG pathway anm00052
Class: Metabolism > Carbohydrate metabolism

Modules complete in this genome
  Galactose degradation, Leloir pathway, galactose => alpha-D-glucose-1P (M00632)
  UDP-Gal biosynthesis, Gal => UDP-Gal (M00554)
